Cardiolipin Biosynthesis CL(16:0/22:6(4Z,7Z,10Z,13Z,16Z,19Z)/16:1(9Z)/22:6(4Z,7Z,10Z,13Z,16Z,19Z)) (SMP0092924, PW093945)

Organism: Rattus norvegicus
Category: Metabolic

Summary:
Cardiolipin (CL) is an important component of the inner mitochondrial membrane where it constitutes about 20% of the total lipid composition. It is essential for the optimal function of numerous enzymes that are involved in mitochondrial energy metabolism (Wikipedia). Cardiolipin biosynthesis occurs mainly in the mitochondria, but there also exists an alternative synthesis route for CDP-diacylglycerol that takes place in the endoplasmic reticulum. This second route may supplement this pathway. All membrane-localized enzymes are coloured dark green in the image. First, dihydroxyacetone phosphate (or glycerone phosphate) from glycolysis is used by the cytosolic enzyme glycerol-3-phosphate dehydrogenase [NAD(+)] to synthesize sn-glycerol 3-phosphate. Second, the mitochondrial outer membrane enzyme glycerol-3-phosphate acyltransferase esterifies an acyl-group to the sn-1 position of sn-glycerol 3-phosphate to form 1-acyl-sn-glycerol 3-phosphate (lysophosphatidic acid or LPA). Third, the enzyme 1-acyl-sn-glycerol-3-phosphate acyltransferase converts LPA into phosphatidic acid (PA or 1,2-diacyl-sn-glycerol 3-phosphate) by esterifying an acyl-group to the sn-2 position of the glycerol backbone. PA is then transferred to the inner mitochondrial membrane to continue cardiolipin synthesis. Fourth, magnesium-dependent phosphatidate cytidylyltransferase catalyzes the conversion of PA into CDP-diacylglycerol. Fifth, CDP-diacylglycerol--glycerol-3-phosphate 3-phosphatidyltransferase synthesizes phosphatidylglycerophosphate (PGP). Sixth, phosphatidylglycerophosphatase and protein-tyrosine phosphatase dephosphorylates PGP to form phosphatidylglycerol (PG). Last, cardiolipin synthase catalyzes the synthesis of cardiolipin by transferring a phosphatidyl group from a second CDP-diacylglycerol to PG. It requires a divalent metal cation cofactor.

Reactions:
1. NADH + Dihydroxyacetone phosphate + Hydrogen Ion => NAD + Glycerol 3-phosphate; catalyst: Glycerol-3-phosphate dehydrogenase [NAD(+)], cytoplasmic (Gpd1l)
2. Palmityl-CoA + Glycerol 3-phosphate => Coenzyme A + LPA(16:0/0:0); catalyst: Glycerol-3-phosphate acyltransferase 2, mitochondrial (Gpat2)
3. Docosahexaenoyl-CoA + LPA(16:0/0:0) => Coenzyme A + PA(16:0/22:6(4Z,7Z,10Z,13Z,16Z,19Z)); catalyst: 1-acylglycerol-3-phosphate O-acyltransferase 1
4. Transport: PA(16:0/22:6(4Z,7Z,10Z,13Z,16Z,19Z)) [Mitochondrial Outer Membrane] => PA(16:0/22:6(4Z,7Z,10Z,13Z,16Z,19Z)) [Mitochondrial Inner Membrane]
5. Cytidine triphosphate + PA(16:0/22:6(4Z,7Z,10Z,13Z,16Z,19Z)) => CDP-DG(16:0/22:6(4Z,7Z,10Z,13Z,16Z,19Z)) + Pyrophosphate; catalyst: Phosphatidate cytidylyltransferase (Cds2); EC 2.7.7.41
6. CDP-DG(16:0/22:6(4Z,7Z,10Z,13Z,16Z,19Z)) + Glycerol 3-phosphate => Cytidine monophosphate + PGP(16:0/22:6(4Z,7Z,10Z,13Z,16Z,19Z)); catalyst: CDP-diacylglycerol--glycerol-3-phosphate 3-phosphatidyltransferase (Pgs1); EC 2.7.8.5
7. Water + PGP(16:0/22:6(4Z,7Z,10Z,13Z,16Z,19Z)) => PG(16:0/22:6(4Z,7Z,10Z,13Z,16Z,19Z)) + Phosphate; catalyst: Phosphatidylglycerophosphatase and protein-tyrosine phosphatase 1 (Ptpmt1)
8. CDP-DG(16:1(9Z)/22:6(4Z,7Z,10Z,13Z,16Z,19Z)) + PG(16:0/22:6(4Z,7Z,10Z,13Z,16Z,19Z)) => Cytidine monophosphate + CL(16:0/22:6(4Z,7Z,10Z,13Z,16Z,19Z)/16:1(9Z)/22:6(4Z,7Z,10Z,13Z,16Z,19Z)); catalyst: Cardiolipin synthase (CMP-forming) (Crls1)

Linked pathways:
Glycolysis via Dihydroxyacetone phosphate

Proteins:
Phosphatidate cytidylyltransferase (Cds2, G3V8W2); Phosphatidylglycerophosphatase and protein-tyrosine phosphatase 1 (Ptpmt1, G3V7B6); CDP-diacylglycerol--glycerol-3-phosphate 3-phosphatidyltransferase (Pgs1, D4A5W8); Cardiolipin synthase (CMP-forming) (Crls1, Q5U2V5); Glycerol-3-phosphate dehydrogenase [NAD(+)] (Gpd1l, D3ZAP9); Glycerol-3-phosphate acyltransferase 2, mitochondrial (Gpat2, D3ZI76); 1-acylglycerol-3-phosphate O-acyltransferase 1

Metabolites:
CDP-DG(16:0/22:6(4Z,7Z,10Z,13Z,16Z,19Z)); CDP-DG(16:1(9Z)/22:6(4Z,7Z,10Z,13Z,16Z,19Z)); CL(16:0/22:6(4Z,7Z,10Z,13Z,16Z,19Z)/16:1(9Z)/22:6(4Z,7Z,10Z,13Z,16Z,19Z)); Coenzyme A; Cytidine monophosphate; Cytidine triphosphate; Dihydroxyacetone phosphate; Docosahexaenoyl-CoA; Glycerol 3-phosphate; Hydrogen Ion; LPA(16:0/0:0); NAD; NADH; PA(16:0/22:6(4Z,7Z,10Z,13Z,16Z,19Z)); PG(16:0/22:6(4Z,7Z,10Z,13Z,16Z,19Z)); PGP(16:0/22:6(4Z,7Z,10Z,13Z,16Z,19Z)); Palmityl-CoA; Phosphate; Pyrophosphate; Water